Pyruvate metabolism in Vibrio cholerae O1 str. 2010EL-1786
Subsystem of Path2Models BMID000000140810, a genome-scale metabolic model of Vibrio cholerae O1 str. 2010EL-1786. It holds 41 reactions and 59 genes.
The model assigns no subsystems; reactions are grouped by the KEGG pathway of their KEGG reaction, so a group may be only a fragment of its pathway. Arrows are two-way because the pipeline did not curate directions.

1. Acetyl-CoA:acetyl-CoA C-acetyltransferase, EC 2.3.1.16, 2.3.1.9
   CoA + acetoacetyl-CoA(4-) ⇌ 2 acetyl-CoA(4-)  (intracellular)
   Genes: Vch1786_II0374

2. acetyl-CoA:enzyme N6-(dihydrolipoyl)lysine S-acetyltransferase, EC 2.3.1.12
   dihydrolipoylprotein + acetyl-CoA(4-) ⇌ CoA + [Dihydrolipoyllysine-residue acetyltransferase] S-acetyldihydrolipoyllysine  (intracellular)
   Genes: Vch1786_I1903 or Vch1786_I1902 or Vch1786_I1904 or Vch1786_I2133

3. R03270, EC 1.2.4.1
   H(+) + [Dihydrolipoyllysine-residue acetyltransferase] S-acetyldihydrolipoyllysine + Thiamine diphosphate ⇌ 2-Hydroxyethyl-ThPP + Enzyme N6-(lipoyl)lysine  (intracellular)
   Genes: Vch1786_I1904 or Vch1786_I1902 or Vch1786_I1903 or Vch1786_I2133

4. pyruvate:thiamin diphosphate acetaldehydetransferase (decarboxylating), EC 1.2.4.1, 2.2.1.6, 4.1.1.1
   H(+) + H(+) + pyruvate + Thiamine diphosphate ⇌ CO(2) + 2-Hydroxyethyl-ThPP  (intracellular)
   Genes: Vch1786_I1904 or Vch1786_I1087 or Vch1786_I1971 or Vch1786_I1972 or Vch1786_I2381 or Vch1786_I2382 or Vch1786_I1902 or Vch1786_I1903 or Vch1786_I2133

5. ATP:oxaloacetate carboxy-lyase (transphosphorylating;phosphoenolpyruvate-forming), EC 4.1.1.49
   CO(2) + ADP + phosphoenolpyruvate ⇌ ATP + oxaloacetate  (intracellular)
   Genes: Vch1786_I2232 or Vch1786_I2142

6. (S)-malate:NAD+ oxidoreductase, EC 1.1.1.299, 1.1.1.37, 1.1.1.38
   H(+) + NADH(2-) + oxaloacetate ⇌ NAD(+) + (S)-malate  (intracellular)
   Genes: Vch1786_I2741

7. (S)-malate hydro-lyase (fumarate-forming), EC 4.2.1.2
   H2O + fumarate(2-) ⇌ (S)-malate  (intracellular)
   Genes: Vch1786_I0806 or Vch1786_I1070

8. (S)-malate:NAD+ oxidoreductase (decarboxylating), EC 1.1.1.38, 1.1.1.39, 1.1.1.40, 4.1.1.3
   NAD(+) + (S)-malate ⇌ NADH(2-) + CO(2) + pyruvate  (intracellular)
   Genes: Vch1786_I0692 or Vch1786_I2174

9. phosphate:oxaloacetate carboxy-lyase (adding phosphate;phosphoenolpyruvate-forming), EC 4.1.1.31
   H(+) + oxaloacetate + phosphate ⇌ CO(2) + H2O + phosphoenolpyruvate  (intracellular)
   Genes: Vch1786_I2142 or Vch1786_I2232

10. oxaloacetate carboxy-lyase (pyruvate-forming), EC 1.1.1.38, 1.1.1.40, 4.1.1.-, 4.1.1.3
   H(+) + oxaloacetate ⇌ CO(2) + pyruvate  (intracellular)
   Genes: Vch1786_I0298 or Vch1786_I0299 or Vch1786_I0300 or Vch1786_I2862 or Vch1786_I2863 or Vch1786_I2864

11. (S)-Malate:NADP+ oxidoreductase(oxaloacetate-decarboxylating), EC 1.1.1.38, 1.1.1.39, 1.1.1.40, 4.1.1.3
   CO(2) + pyruvate + NADPH ⇌ NADP(+) + (S)-malate  (intracellular)
   Genes: Vch1786_I2174

12. acetyl-CoA:glyoxylate C-acetyltransferase (thioester-hydrolysing, carboxymethyl-forming), EC 2.3.3.9, 4.1.3.2
   H2O + acetyl-CoA(4-) + glyoxylate ⇌ H(+) + CoA + (S)-malate  (intracellular)
   Genes: Vch1786_I0241 or Vch1786_II0645

13. (S)-Lactate:oxaloacetate oxidoreductase, EC 1.1.99.7
   pyruvate + (S)-malate ⇌ (S)-lactate + oxaloacetate  (intracellular)
   Genes: Vch1786_II0671

14. (S)-Lactate:ferricytochrome-c 2-oxidoreductase, EC 1.1.2.3
   2 H(+) + pyruvate + 2 ferrocytochrome c ⇌ (S)-lactate + 2 ferricytochrome c  (intracellular)
   Genes: Vch1786_II0671

15. (S)-Lactate:NAD+ oxidoreductase, EC 1.1.1.27
   H(+) + NADH(2-) + pyruvate ⇌ (S)-lactate + NAD(+)  (intracellular)
   Genes: Vch1786_II0671

16. Acetaldehyde:NAD+ oxidoreductase, EC 1.17.1.4, 1.2.1.18, 1.2.1.19, 1.2.1.21, 1.2.1.22, 1.2.1.24, 1.2.1.28, 1.2.1.3, 1.2.1.31, 1.2.1.32, 1.2.1.36, 1.2.1.39, 1.2.1.41, 1.2.1.46, 1.2.1.47, 1.2.1.48, 1.2.1.5, 1.2.1.69, 1.2.1.8, 1.5.1.12
   H2O + acetaldehyde + NAD(+) ⇌ 2 H(+) + NADH(2-) + acetate  (intracellular)
   Genes: Vch1786_I0326 or Vch1786_I1312

17. ATP:acetate phosphotransferase, EC 2.7.2.1, 2.7.2.15
   acetyl phosphate(2-) + ADP ⇌ acetate + ATP  (intracellular)
   Genes: Vch1786_I0602 or Vch1786_II1026

18. ATP:acetate adenylyltransferase, EC 6.2.1.1
   H(+) + acetate + ATP ⇌ diphosphate(3-) + acetyl AMP  (intracellular)
   Genes: Vch1786_I2583

19. acetyl adenylate:CoA acetyltransferase, EC 6.2.1.1
   H(+) + AMP + acetyl-CoA(4-) ⇌ CoA + acetyl AMP  (intracellular)
   Genes: Vch1786_I2583

20. diphosphate:acetate phosphotransferase, EC 2.7.2.12
   acetyl phosphate(2-) + phosphate ⇌ diphosphate(3-) + acetate  (intracellular)
   Genes: Vch1786_I0602 or Vch1786_II1026

21. Acetaldehyde:NADP+ oxidoreductase, EC 1.2.1.3, 1.2.1.4, 1.2.1.5
   H2O + NADP(+) + acetaldehyde ⇌ 2 H(+) + acetate + NADPH  (intracellular)
   Genes: Vch1786_I0326 or Vch1786_I1312

22. Acetyl phosphate phosphohydrolase, EC 3.6.1.7
   H2O + acetyl phosphate(2-) ⇌ H(+) + acetate + phosphate  (intracellular)
   Genes: Vch1786_I0857

23. Acetate:CoA ligase (ADP-forming), EC 6.2.1.13
   CoA + acetate + ATP ⇌ acetyl-CoA(4-) + ADP + phosphate  (intracellular)
   Genes: Vch1786_I2583

24. acetyl-CoA:3-methyl-2-oxobutanoate C-acetyltransferase (thioester-hydrolysing, carboxymethyl-forming), EC 2.3.3.13, 4.1.3.12
   H2O + acetyl-CoA(4-) + 3-methyl-2-oxobutanoate ⇌ H(+) + CoA + (2S)-2-isopropylmalate(2-)  (intracellular)
   Genes: Vch1786_I1979

25. acetaldehyde:NAD+ oxidoreductase (CoA-acetylating), EC 1.2.1.10
   H(+) + NADH(2-) + acetyl-CoA(4-) ⇌ CoA + acetaldehyde + NAD(+)  (intracellular)
   Genes: Vch1786_I1524

26. enzyme N6-(dihydrolipoyl)lysine:NAD+ oxidoreductase, EC 1.8.1.4
   H(+) + NADH(2-) + Enzyme N6-(lipoyl)lysine ⇌ dihydrolipoylprotein + NAD(+)  (intracellular)
   Genes: Vch1786_I1902 or Vch1786_I2133 or Vch1786_I1579 or Vch1786_I1580 or Vch1786_I1903 or Vch1786_I1904

27. (R)-Lactate:NAD+ oxidoreductase, EC 1.1.1.28
   H(+) + NADH(2-) + pyruvate ⇌ (R)-lactate + NAD(+)  (intracellular)
   Genes: Vch1786_II0986

28. (R)-S-Lactoylglutathione hydrolase, EC 3.1.2.6
   H(+) + (R)-lactate + glutathione ⇌ (R)-S-lactoylglutathionate(1-) + H2O  (intracellular)
   Genes: Vch1786_I1730

29. (R)-S-Lactoylglutathione methylglyoxal-lyase (isomerizing), EC 4.4.1.5
   methylglyoxal + glutathione ⇌ (R)-S-lactoylglutathionate(1-)  (intracellular)
   Genes: Vch1786_I0515

30. acetyl-CoA:phosphate acetyltransferase, EC 2.3.1.8
   CoA + acetyl phosphate(2-) ⇌ acetyl-CoA(4-) + phosphate  (intracellular)
   Genes: Vch1786_I0601

31. Acetyl-CoA:formate C-acetyltransferase, EC 1.97.1.4, 2.3.1.54
   CoA + pyruvate ⇌ acetyl-CoA(4-) + formate  (intracellular)
   Genes: Vch1786_I1358 or Vch1786_I1902 or Vch1786_I1903 or Vch1786_I1904 or Vch1786_I2133

32. Acetyl-CoA:carbon-dioxide ligase (ADP-forming), EC 6.4.1.2
   H(+) + malonyl-CoA(5-) + ADP + phosphate ⇌ acetyl-CoA(4-) + ATP + bicarbonate  (intracellular)
   Genes: Vch1786_I0505 or Vch1786_I1737 or Vch1786_I2580 or Vch1786_I2581

33. Pyruvate:carbon-dioxide ligase (ADP-forming), EC 6.4.1.1
   pyruvate + ATP + bicarbonate ⇌ H(+) + oxaloacetate + ADP + phosphate  (intracellular)
   Genes: Vch1786_I0298 or Vch1786_I0299 or Vch1786_I0300 or Vch1786_I2862 or Vch1786_I2863 or Vch1786_I2864

34. GTP:oxaloacetate carboxy-lyase (adding GTP;phosphoenolpyruvate-forming), EC 4.1.1.32
   H(+) + oxaloacetate + GTP ⇌ CO(2) + GDP(2-) + phosphoenolpyruvate  (intracellular)
   Genes: Vch1786_I2142 or Vch1786_I2232

35. pyruvate:ferredoxin 2-oxidoreductase (CoA-acetylating), EC 1.2.7.-, 1.2.7.1
   H(+) + CO(2) + reduced ferredoxin + acetyl-CoA(4-) ⇌ CoA + oxidized ferredoxin + pyruvate  (intracellular)
   Genes: Vch1786_I1358 or Vch1786_I1902 or Vch1786_I1903 or Vch1786_I1904 or Vch1786_I2133 or Vch1786_II0219

36. ATP:pyruvate 2-O-phosphotransferase, EC 2.7.1.40
   pyruvate + ATP ⇌ H(+) + ADP + phosphoenolpyruvate  (intracellular)
   Genes: Vch1786_I1499 or Vch1786_I2807 or Vch1786_II0393 or Vch1786_I0262 or Vch1786_II0675

37. ATP:pyruvate,water phosphotransferase, EC 2.7.9.2
   H2O + pyruvate + ATP ⇌ 2 H(+) + AMP + phosphoenolpyruvate + phosphate  (intracellular)
   Genes: Vch1786_II0675 or Vch1786_I1499 or Vch1786_I2807 or Vch1786_II0393

38. NTP:pyruvate O2-phosphotransferase, EC 2.7.1.40
   pyruvate + ribonucleoside triphosphate ⇌ ribonucleoside diphosphate + phosphoenolpyruvate  (intracellular)
   Genes: Vch1786_I1499 or Vch1786_I2807 or Vch1786_II0393 or Vch1786_II0675

39. ITP:oxaloacetate carboxy-lyase (adding ITP; phosphoenolpyruvate-forming), EC 4.1.1.32, 4.1.1.49
   H(+) + CO(2) + phosphoenolpyruvate + IDP ⇌ ITP(3-) + oxaloacetate  (intracellular)
   Genes: Vch1786_I2142 or Vch1786_I2232

40. (S)-malate:NADP+ oxidoreductase, EC 1.1.1.299, 1.1.1.82
   H(+) + oxaloacetate + NADPH ⇌ NADP(+) + (S)-malate  (intracellular)
   Genes: Vch1786_I2741

41. Succinate:ubiquinone oxidoreductase, EC 1.3.5.1
   succinate(2-) + Ubiquinone ⇌ Ubiquinol + fumarate(2-)  (intracellular)
   Genes: Vch1786_I1581 or Vch1786_I1582 or Vch1786_I1583 or Vch1786_I1584 or Vch1786_I2149 or Vch1786_I2150 or Vch1786_I2151 or Vch1786_I2152

Genes: Vch1786_I0326, Vch1786_I1312, Vch1786_I1904, Vch1786_I1087, Vch1786_I1971, Vch1786_I1972, Vch1786_I2381, Vch1786_I2382, Vch1786_I1902, Vch1786_I1903, Vch1786_I2133, Vch1786_I1499, Vch1786_I2807, Vch1786_II0393, Vch1786_I0262, Vch1786_II0675, Vch1786_I1579, Vch1786_I1580, Vch1786_I2232, Vch1786_I2142, Vch1786_I0806, Vch1786_I1070, Vch1786_I2741, Vch1786_II0374, Vch1786_I1979, Vch1786_I1524, Vch1786_I0601, Vch1786_I0602, Vch1786_II1026, Vch1786_I0515, Vch1786_II0986, Vch1786_I1730, Vch1786_I0298, Vch1786_I0299, Vch1786_I0300, Vch1786_I2862, Vch1786_I2863, Vch1786_I2864, Vch1786_I0692, Vch1786_I2174, Vch1786_I1358, Vch1786_I0241, Vch1786_II0645, Vch1786_II0671, Vch1786_I2583, Vch1786_I0505, Vch1786_I1737, Vch1786_I2580, Vch1786_I2581, Vch1786_I0857, Vch1786_II0219, Vch1786_I1581, Vch1786_I1582, Vch1786_I1583, Vch1786_I1584, Vch1786_I2149, Vch1786_I2150, Vch1786_I2151, Vch1786_I2152